One subsystem of 138677.3 (emmamglass/Bacterial_Pathogens_GENRE_Database), a genome-scale metabolic model of Chlamydia pneumoniae J138: 3 reactions and 1 gene.
The model file names no subsystems; reactions are grouped by the subsystem or pathway that their identifiers have in BiGG, VMH, KEGG or MetaCyc, so a group may be only a fragment of its pathway.
Identifiers like rhj:HZY79_12550 are KEGG genes, often of other species, which seem to stand in for this genome's matching genes.

1. NAD-dependent threonine 4-phosphate dehydrogenase, EC 1.1.1.262
   4-(Phosphonooxy)-threonine + NAD <=> 2-Amino-3-oxo-4-phosphonooxybutyrate + NADH + H+  (cytosol)
   Genes: rhj:HZY79_12550

2. rxn05116
   H+ + 2-Amino-3-oxo-4-phosphonooxybutyrate => 3-Amino-2-oxopropyl phosphate + CO2  (cytosol)
   Genes: rhj:HZY79_12550

3. Atp:Pyridoxine 5'-Phosphotransferase, EC 2.7.1.-, 2.7.1.35
   ATP + Pyridoxol <=> Pyridoxine phosphate + ADP + H+  (cytosol)

Subsystem: Vitamin B6 metabolism